miBC2022_Anaerotardibacter_muris_CLA_AA_M13-draft (thh32/MiMiC2): L-glutamate degradation IV
Organism: an organism or community that the file does not name
3 reactions and 2 genes.

1. L-glutamate 1-carboxy-lyase (4-aminobutanoate-forming) (rxn00194_c0), EC 4.1.1.15
   H+ + L-Glutamate → CO2 + GABA  (cytosol)
   Genes: NODE_3_length_236490_cov_50.923722_28336_29667
   KEGG R00261; MetaNetX MNXR95942

2. L-aspartate 1-carboxy-lyase (beta-alanine-forming) (rxn00346_c0), EC 4.1.1.15
   H+ + L-Aspartate → CO2 + beta-Alanine  (cytosol)
   Genes: NODE_3_length_236490_cov_50.923722_28336_29667
   KEGG R00489; MetaNetX MNXR96077

3. 3-Sulfo-L-alanine carboxy-lyase (taurine-forming) (rxn01231_c0), EC 4.1.1.15
   H+ + L-Cysteate → CO2 + Taurine  (cytosol)
   Genes: NODE_3_length_236490_cov_50.923722_28336_29667 or NODE_3_length_236490_cov_50.923722_186364_185162
   KEGG R01682; MetaNetX MNXR101032